Vitamin B6 metabolism - Yersinia pestis Antiqua (biovar Antiqua)
KEGG pathway ypa00750
Organism: Yersinia pestis Antiqua (biovar Antiqua) (Prokaryotes > Bacteria > Enterobacteria > Yersinia)
Genes are placed on KEGG's reference pathway by orthology. The organism may not use every step.
Class: Metabolism > Metabolism of cofactors and vitamins

Pyridoxal phosphate biosynthesis, erythrose-4P => pyridoxal-P (module M00124, complete in this genome):
(1) D-Erythrose 4-phosphate <=> 4-Phospho-D-erythronate. D-Erythrose 4-phosphate + NAD+ + H2O <=> 4-Phospho-D-erythronate + NADH + H+ (R01825, EC 1.2.1.72). Catalysed by D-erythrose 4-phosphate dehydrogenase: YPA_0342.
(2) 4-Phospho-D-erythronate <=> 2-Oxo-3-hydroxy-4-phosphobutanoate. 4-Phospho-D-erythronate + NAD+ <=> 2-Oxo-3-hydroxy-4-phosphobutanoate + NADH + H+ (R04210, EC 1.1.1.290). Catalysed by erythronate-4-phosphate dehydrogenase: YPA_2080.
(3) 2-Oxo-3-hydroxy-4-phosphobutanoate <=> O-Phospho-4-hydroxy-L-threonine. O-Phospho-4-hydroxy-L-threonine + 2-Oxoglutarate <=> 2-Oxo-3-hydroxy-4-phosphobutanoate + L-Glutamate (R05085, EC 2.6.1.52). Catalysed by phosphoserine aminotransferase: YPA_0680.
(4) O-Phospho-4-hydroxy-L-threonine => 2-Amino-3-oxo-4-phosphonooxybutyrate. O-Phospho-4-hydroxy-L-threonine + NAD+ <=> 2-Amino-3-oxo-4-phosphonooxybutyrate + NADH + H+ (R05681, EC 1.1.1.262). Catalysed by 4-hydroxythreonine-4-phosphate dehydrogenase: YPA_4087.
(5) 2-Amino-3-oxo-4-phosphonooxybutyrate => 3-Amino-2-oxopropyl phosphate. 2-Amino-3-oxo-4-phosphonooxybutyrate <=> 3-Amino-2-oxopropyl phosphate + CO2 (R07406, EC 1.1.1.262). Catalysed by 4-hydroxythreonine-4-phosphate dehydrogenase: YPA_4087.
(6) 3-Amino-2-oxopropyl phosphate => Pyridoxine phosphate. 3-Amino-2-oxopropyl phosphate + 1-Deoxy-D-xylulose 5-phosphate <=> Pyridoxine phosphate + Orthophosphate + 2 H2O (R05838, EC 2.6.99.2). Catalysed by pyridoxine 5-phosphate synthase: YPA_2369.
(7) Pyridoxine phosphate => Pyridoxal phosphate. Pyridoxine phosphate + Oxygen <=> Hydrogen peroxide + Pyridoxal phosphate (R00278, EC 1.4.3.5). Catalysed by pyridoxamine 5'-phosphate oxidase: YPA_1716.

Further reactions:
  O-Phospho-4-hydroxy-L-threonine => 4-Hydroxy-L-threonine. O-Phospho-4-hydroxy-L-threonine + H2O <=> 4-Hydroxy-L-threonine + Orthophosphate (R05086, EC 4.2.3.1). Catalysed by threonine synthase: YPA_4053.
  Pyridoxal => Pyridoxal phosphate. ATP + Pyridoxal <=> ADP + Pyridoxal phosphate (R00174, EC 2.7.1.35). Catalysed by pyridoxine kinase: YPA_1714.
  Pyridoxal phosphate => Pyridoxal. Pyridoxal phosphate + H2O <=> Pyridoxal + Orthophosphate (R00173, EC 3.1.3.74). Catalysed by pyridoxal phosphatase: YPA_1055; sugar-phosphatase / pyridoxal phosphatase: YPA_0193.
  Pyridoxine <=> Pyridoxal. Pyridoxine + Oxygen <=> Pyridoxal + Hydrogen peroxide (R01711, EC 1.4.3.5). Catalysed by pyridoxamine 5'-phosphate oxidase: YPA_1716.
  Pyridoxine => Pyridoxine phosphate. ATP + Pyridoxine <=> ADP + Pyridoxine phosphate (R01909, EC 2.7.1.35). Catalysed by pyridoxine kinase: YPA_1714.
  Pyridoxine phosphate => Pyridoxine. Pyridoxine + Orthophosphate <=> Pyridoxine phosphate + H2O (R01911, EC 3.1.3.74). Catalysed by sugar-phosphatase / pyridoxal phosphatase: YPA_0193.
  Pyridoxamine phosphate => Pyridoxal phosphate. Pyridoxamine phosphate + H2O + Oxygen <=> Pyridoxal phosphate + Ammonia + Hydrogen peroxide (R00277, EC 1.4.3.5). Catalysed by pyridoxamine 5'-phosphate oxidase: YPA_1716.
  Pyridoxamine <=> Pyridoxal. Pyridoxamine + H2O + Oxygen <=> Pyridoxal + Ammonia + Hydrogen peroxide (R01710, EC 1.4.3.5). Catalysed by pyridoxamine 5'-phosphate oxidase: YPA_1716.
  Pyridoxamine => Pyridoxamine phosphate. ATP + Pyridoxamine <=> ADP + Pyridoxamine phosphate (R02493, EC 2.7.1.35). Catalysed by pyridoxine kinase: YPA_1714.

Modules complete in this genome:
  Pyridoxal phosphate biosynthesis, erythrose-4P => pyridoxal-P (M00124)
